Folate biosynthesis in an organism or community that the file does not name
Subsystem of SRR9222129.asm1 (Gibbons-Lab/2021_microbiome_course_data), a genome-scale metabolic model of an organism or community that the file does not name. It holds 6 reactions and 5 genes.
The model file names no subsystems; reactions are grouped by the subsystem or pathway that their identifiers have in BiGG, VMH, KEGG or MetaCyc, so a group may be only a fragment of its pathway.

- Folate + H+ + Nicotinamide adenine dinucleotide - reduced → 7,8-Dihydrofolate + Nicotinamide adenine dinucleotide in the cytosol. Dihydrofolate:NAD+ oxidoreductase (EC 1.5.1.3), encoded by k141_29_193. KEGG R02235; MetaNetX MNXR97399.
- Dihydroneopterin → 2 Amino 4 hydroxy 6 hydroxymethyl 7 8 dihydropteridine + Glycolaldehyde in the cytosol. Dihydroneopterin aldolase, encoded by k141_3_227 or k141_3_228. MetaNetX MNXR138235.
- 2 Amino 4 hydroxy 6 hydroxymethyl 7 8 dihydropteridine + 4-Aminobenzoate → Dihydropteroate + H2O in the cytosol. Dihydropteroate synthase, encoded by k141_3_225. MetaNetX MNXR142732.
- Chorismate + Ammonium → 4-amino-4-deoxychorismate + H2O in the cytosol. PABB (EC 2.6.1.85), encoded by k141_80_28. KEGG R05552; MetaNetX MNXR102311.
- Folate + 2 H+ + 2 Nicotinamide adenine dinucleotide - reduced → 2 Nicotinamide adenine dinucleotide + 5,6,7,8-Tetrahydrofolate in the cytosol. 5,6,7,8-Tetrahydrofolate:NAD+ oxidoreductase (EC 1.5.1.3), encoded by k141_29_193. KEGG R00937; MetaNetX MNXR104809.
- Folate + 2 H+ + 2 Nicotinamide adenine dinucleotide phosphate - reduced → 2 Nicotinamide adenine dinucleotide phosphate + 5,6,7,8-Tetrahydrofolate in the cytosol. 5,6,7,8-Tetrahydrofolate:NADP+ oxidoreductase (EC 1.5.1.3), encoded by k141_29_193. KEGG R00940; MetaNetX MNXR104810.

Genes: k141_29_193, k141_3_227, k141_3_228, k141_3_225, k141_80_28